One subsystem of Blautia hydrogenotrophica DSM 10507 (cgj-tang/MAMBO_MCMC_run), a genome-scale metabolic model of Blautia hydrogenotrophica DSM 10507: 3 reactions and 4 genes.
The model file names no subsystems; reactions are grouped by the subsystem or pathway that their identifiers have in BiGG, VMH, KEGG or MetaCyc, so a group may be only a fragment of its pathway.

1. adenylate kinase (Inorganic triphosphate), EC 2.7.4.3
   AMP + triphosphate(5-) ⇌ ADP + Diphosphate  (cytosol)
   Genes: 0000000.0.peg.2264 [g54]

2. Phosphoribosylaminoimidazole carboxylase, EC 4.1.1.21
   5-amino-1-(5-phospho-D-ribosyl)imidazole + ATP + Bicarbonate → 5-amino-1-(5-phospho-D-ribosyl)imidazole-4-carboxylate + ADP + H+ + phosphate  (cytosol)
   Genes: 476272.5.peg.2060 [g73]

3. CTP synthase (NH3), EC 6.3.4.2
   ATP + Ammonium + UTP → ADP + CTP + 2 H+ + phosphate  (cytosol)
   Genes: 0000000.0.peg.513 [g184] or 0000000.0.peg.692 [g185]

Subsystem: Nucleotide Metabolism